One subsystem of Eubacterium_ramulus_ATCC_29099_SEED_model (Waschina/gapseqEval), a genome-scale metabolic model of Eubacterium ramulus ATCC 29099: 3 reactions and 5 genes.
The model file names no subsystems; reactions are grouped by the subsystem or pathway that their identifiers have in BiGG, VMH, KEGG or MetaCyc, so a group may be only a fragment of its pathway.

reaction | equation | compartment | EC | gene rule | PMID
ATP:D-fructose-6-phosphate 1-phosphotransferase | ATP + D-fructose-6-phosphate ⇌ ADP + H+ + D-fructose-1,6-bisphosphate | cytosol_0 | 2.7.1.11 | fig|1256908.6.peg.401 or fig|1256908.6.peg.737 | -
D-Fructose-1,6-bisphosphate 1-phosphohydrolase | H2O + D-fructose-1,6-bisphosphate → Phosphate + D-fructose-6-phosphate | cytosol_0 | 3.1.3.11 | fig|1256908.6.peg.2943 or fig|1256908.6.peg.811 | -
D fructose 1 6 bisphosphate D glyceraldehyde 3 phosphate lyase glycerone phosphate forming | D-fructose-1,6-bisphosphate ⇌ Glycerone-phosphate + Glyceraldehyde3-phosphate | cytosol_0 | 4.1.2.13 | fig|1256908.6.peg.35 | -

Subsystem: Methane metabolism